Listeria_monocytogenes_SLCC_7179 (opencobra/cobratoolbox): Fatty acid synthesis
Organism: Listeria monocytogenes
143 reactions and 9 genes.

1. 2-methylpropionyl-ACPmalonyl-[acyl-carrier-protein] C-acyltransferase (decarboxylating) (3OAS2M3)
   2-methylpropionyl-ACP,isobutyryl-ACP + H+ + Malonyl-[acyl-carrier protein] -> 4-methyl-3-oxo-pentanoyl-ACP + acyl carrier protein + CO2  (cytosol)
   Genes: 879090.7.peg.2185 and 879090.7.peg.2184

2. 4-methyl-3-oxo-pentanoyl-ACPNADP+ oxidoreductase (3OAR4M5)
   4-methyl-3-oxo-pentanoyl-ACP + H+ + NADPH <-> 4-methyl-3-hydroxy-pentanoyl-ACP + NADP+  (cytosol)
   Genes: 879090.7.peg.1367 or 879090.7.peg.1784 or 879090.7.peg.335

3. 4-methyl-3-hydroxy-pentanoyl-ACP hydro-lyase (3HAD4M5)
   4-methyl-3-hydroxy-pentanoyl-ACP -> 4-methyl-trans-pent-2-enoyl-ACP + H2O  (cytosol)
   Genes: 879090.7.peg.2441

4. 4mtpent2eACP[c][e]:nad[c]P+ oxidoreductase (A-specific) (EAR4M5)
   4-methyl-trans-pent-2-enoyl-ACP + H+ + NADPH -> 4-methyl-pentanoyl-ACP + NADP+  (cytosol)
   Genes: 879090.7.peg.1665

5. 4-methyl-pentanoyl-ACPmalonyl-[acyl-carrier-protein] C-acyltransferase (decarboxylating) (3OAS4M5)
   4-methyl-pentanoyl-ACP + H+ + Malonyl-[acyl-carrier protein] -> 6-methyl-3-oxo-heptanoyl-ACP + acyl carrier protein + CO2  (cytosol)
   Genes: 879090.7.peg.2185 and 879090.7.peg.2184

6. 6-methyl-3-oxo-heptanoyl-ACPNADP+ oxidoreductase (3OAR6M7)
   6-methyl-3-oxo-heptanoyl-ACP + H+ + NADPH <-> 6-methyl-3-hydroxy-heptanoyl-ACP + NADP+  (cytosol)
   Genes: 879090.7.peg.1367 or 879090.7.peg.1784 or 879090.7.peg.335

7. 6-methyl-3-hydroxy-heptanoyl-ACP hydro-lyase (3HAD6M7)
   6-methyl-3-hydroxy-heptanoyl-ACP -> 6-methyl-trans-hept-2-enoyl-ACP + H2O  (cytosol)
   Genes: 879090.7.peg.2441

8. 6mthept2eACP[c][e]:nad[c]P+ oxidoreductase (A-specific) (EAR6M7)
   6-methyl-trans-hept-2-enoyl-ACP + H+ + NADPH -> 6-methyl-heptanoyl-ACP + NADP+  (cytosol)
   Genes: 879090.7.peg.1665

9. 6-methyl-heptanoyl-ACPmalonyl-[acyl-carrier-protein] C-acyltransferase (decarboxylating) (3OAS6M7)
   6-methyl-heptanoyl-ACP + H+ + Malonyl-[acyl-carrier protein] -> 8-methyl-3-oxo-nonanoyl-ACP + acyl carrier protein + CO2  (cytosol)
   Genes: 879090.7.peg.2185 and 879090.7.peg.2184

10. 8-methyl-3-oxo-nonanoyl-ACPNADP+ oxidoreductase (3OAR8M9)
   8-methyl-3-oxo-nonanoyl-ACP + H+ + NADPH <-> 8-methyl-3-hydroxy-nonanoyl-ACP + NADP+  (cytosol)
   Genes: 879090.7.peg.1367 or 879090.7.peg.1784 or 879090.7.peg.335

11. 8-methyl-3-hydroxy-nonanoyl-ACP hydro-lyase (3HAD8M9)
   8-methyl-3-hydroxy-nonanoyl-ACP -> 8-methyl-trans-non-2-enoyl-ACP + H2O  (cytosol)
   Genes: 879090.7.peg.2441

12. 8mtnon2eACP[c][e]:nad[c]P+ oxidoreductase (A-specific) (EAR8M9)
   8-methyl-trans-non-2-enoyl-ACP + H+ + NADPH -> 8-methyl-nonanoyl-ACP + NADP+  (cytosol)
   Genes: 879090.7.peg.1665

13. 8-methyl-nonanoyl-ACPmalonyl-[acyl-carrier-protein] C-acyltransferase (decarboxylating) (3OAS8M9)
   8-methyl-nonanoyl-ACP + H+ + Malonyl-[acyl-carrier protein] -> 10-methyl-3-oxo-undecanoyl-ACP + acyl carrier protein + CO2  (cytosol)
   Genes: 879090.7.peg.2185 and 879090.7.peg.2184

14. 10-methyl-3-oxo-undecanoyl-ACPNADP+ oxidoreductase (3OAR10M11)
   10-methyl-3-oxo-undecanoyl-ACP + H+ + NADPH <-> 10-methyl-3-hydroxy-undecanoyl-ACP + NADP+  (cytosol)
   Genes: 879090.7.peg.1367 or 879090.7.peg.1784 or 879090.7.peg.335

15. 10-methyl-3-hydroxy-undecanoyl-ACP hydro-lyase (3HAD10M11)
   10-methyl-3-hydroxy-undecanoyl-ACP -> 10-methyl-trans-undec-2-enoyl-ACP + H2O  (cytosol)
   Genes: 879090.7.peg.2441

16. 10mtundec2eACP[c][e]:nad[c]P+ oxidoreductase (A-specific) (EAR10M11)
   10-methyl-trans-undec-2-enoyl-ACP + H+ + NADPH -> 10-methyl-undecanoyl-ACP + NADP+  (cytosol)
   Genes: 879090.7.peg.1665

17. 10-methyl-undecanoyl-ACPmalonyl-[acyl-carrier-protein] C-acyltransferase (decarboxylating) (3OAS10M11)
   10-methyl-undecanoyl-ACP + H+ + Malonyl-[acyl-carrier protein] -> 12-methyl-3-oxo-tridecanoyl-ACP + acyl carrier protein + CO2  (cytosol)
   Genes: 879090.7.peg.2185 and 879090.7.peg.2184

18. 12-methyl-3-oxo-tridecanoyl-ACPNADP+ oxidoreductase (3OAR12M13)
   12-methyl-3-oxo-tridecanoyl-ACP + H+ + NADPH <-> 12-methyl-3-hydroxy-tridecanoyl-ACP + NADP+  (cytosol)
   Genes: 879090.7.peg.1367 or 879090.7.peg.1784 or 879090.7.peg.335

19. 12-methyl-3-hydroxy-tridecanoyl-ACP hydro-lyase (3HAD12M13)
   12-methyl-3-hydroxy-tridecanoyl-ACP -> 12-methyl-trans-tridec-2-enoyl-ACP + H2O  (cytosol)
   Genes: 879090.7.peg.2441

20. 12mttritec2eACP[c][e]:nad[c]P+ oxidoreductase (A-specific) (EAR12M13)
   12-methyl-trans-tridec-2-enoyl-ACP + H+ + NADPH -> 12-methyl-tridecanoyl-ACP + NADP+  (cytosol)
   Genes: 879090.7.peg.1665

21. 12-methyl-tridecanoyl-ACPmalonyl-[acyl-carrier-protein] C-acyltransferase (decarboxylating) (3OAS12M13)
   12-methyl-tridecanoyl-ACP + H+ + Malonyl-[acyl-carrier protein] -> 14-methyl-3-oxo-pentadecanoyl-ACP + acyl carrier protein + CO2  (cytosol)
   Genes: 879090.7.peg.2185 and 879090.7.peg.2184

22. 14-methyl-3-oxo-pentadecanoyl-ACPNADP+ oxidoreductase (3OAR14M15)
   14-methyl-3-oxo-pentadecanoyl-ACP + H+ + NADPH <-> 14-methyl-3-hydroxy-pentadecanoyl-ACP + NADP+  (cytosol)
   Genes: 879090.7.peg.1367 or 879090.7.peg.1784 or 879090.7.peg.335

23. 14-methyl-3-hydroxy-pentadecanoyl-ACP hydro-lyase (3HAD14M15)
   14-methyl-3-hydroxy-pentadecanoyl-ACP -> 14-methyl-trans-pentadec-2-enoyl-ACP + H2O  (cytosol)
   Genes: 879090.7.peg.2441

24. 14mtpentdec2eACP[c][e]:nad[c]P+ oxidoreductase (A-specific) (EAR14M15)
   14-methyl-trans-pentadec-2-enoyl-ACP + H+ + NADPH -> 14-methyl-pentadecanoyl-ACP + NADP+  (cytosol)
   Genes: 879090.7.peg.1665

25. 14-methyl-trans-pentadec-2-enoyl-ACPNAD+ oxidoreductase (A-specific) (EAR14M15x)
   14-methyl-trans-pentadec-2-enoyl-ACP + H+ + NADH -> 14-methyl-pentadecanoyl-ACP + NAD+  (cytosol)
   Genes: 879090.7.peg.954

26. acyl-[acyl-carrier-protein] synthetase  (n-C12:0) (AACPS7), EC 6.2.1.
   acyl carrier protein + ATP + laurate -> AMP + Dodecanoyl-ACP (n-C12:0ACP) + Diphosphate  (cytosol)

27. 3-oxoacyl-[acyl-carrier-protein] synthase (n-C14:0) (3OAS140), EC 2.3.1.86
   Dodecanoyl-ACP (n-C12:0ACP) + H+ + Malonyl-[acyl-carrier protein] -> 3-Oxotetradecanoyl-[acyl-carrier protein] + acyl carrier protein + CO2  (cytosol)
   Genes: 879090.7.peg.2185 and 879090.7.peg.2184

28. 3-oxoacyl-[acyl-carrier-protein] reductase (n-C14:0) (3OAR140), EC 1.1.1.100, 2.3.1.-, 2.3.1.85
   3-Oxotetradecanoyl-[acyl-carrier protein] + H+ + NADPH <-> (R)-3-Hydroxytetradecanoyl-[acyl-carrier protein] + NADP+  (cytosol)
   Genes: 879090.7.peg.1367 or 879090.7.peg.1784 or 879090.7.peg.335

29. 3-hydroxyacyl-[acyl-carrier-protein] dehydratase (n-C14:0) (3HAD140), EC 2.3.1.-, 2.3.1.85, 2.3.1.86
   (R)-3-Hydroxytetradecanoyl-[acyl-carrier protein] -> H2O + trans-Tetradec-2-enoyl-[acyl-carrier protein]  (cytosol)
   Genes: 879090.7.peg.2441

30. enoyl-[acyl-carrier-protein] reductase (NADH) (n-C14:0) (EAR140x), EC 2.3.1.-
   H+ + NADH + trans-Tetradec-2-enoyl-[acyl-carrier protein] -> Myristoyl-ACP (n-C14:0ACP) + NAD+  (cytosol)
   Genes: 879090.7.peg.954

31. 3-oxoacyl-[acyl-carrier-protein] synthase (n-C16:0) (3OAS160), EC 2.3.1.86
   H+ + Malonyl-[acyl-carrier protein] + Myristoyl-ACP (n-C14:0ACP) -> 3-Oxohexadecanoyl-[acyl-carrier protein] + acyl carrier protein + CO2  (cytosol)
   Genes: 879090.7.peg.2185 and 879090.7.peg.2184

32. 3-oxoacyl-[acyl-carrier-protein] reductase (n-C16:0) (3OAR160), EC 1.1.1.100, 2.3.1.-, 2.3.1.85
   3-Oxohexadecanoyl-[acyl-carrier protein] + H+ + NADPH <-> R-3-hydroxypalmitoyl-[acyl-carrier protein] + NADP+  (cytosol)
   Genes: 879090.7.peg.1367 or 879090.7.peg.1784 or 879090.7.peg.335

33. 3-hydroxyacyl-[acyl-carrier-protein] dehydratase (n-C16:0) (3HAD160), EC 2.3.1.-, 2.3.1.85, 2.3.1.86
   R-3-hydroxypalmitoyl-[acyl-carrier protein] -> H2O + trans-Hexadec-2-enoyl-[acyl-carrier protein]  (cytosol)
   Genes: 879090.7.peg.2441

34. enoyl-[acyl-carrier-protein] reductase (NADH) (n-C16:0) (EAR160x), EC 1.3.1.9
   H+ + NADH + trans-Hexadec-2-enoyl-[acyl-carrier protein] -> NAD+ + Palmitoyl-ACP (n-C16:0ACP)  (cytosol)
   Genes: 879090.7.peg.954

35. 3-oxoacyl-[acyl-carrier-protein] synthase (n-C18:0) (3OAS180), EC 2.3.1.41
   H+ + Malonyl-[acyl-carrier protein] + Palmitoyl-ACP (n-C16:0ACP) -> 3-Oxooctadecanoyl-[acyl-carrier protein] + acyl carrier protein + CO2  (cytosol)
   Genes: 879090.7.peg.2185 and 879090.7.peg.2184

36. 3-oxoacyl-[acyl-carrier-protein] reductase (n-C18:0) (3OAR180), EC 1.1.1.100
   3-Oxooctadecanoyl-[acyl-carrier protein] + H+ + NADPH <-> (R)-3-Hydroxyoctadecanoyl-[acyl-carrier protein] + NADP+  (cytosol)
   Genes: 879090.7.peg.1367 or 879090.7.peg.1784 or 879090.7.peg.335

37. 3-hydroxyacyl-[acyl-carrier-protein] dehydratase (n-C18:0) (3HAD180), EC 2.3.1.-, 4.2.1.-, 4.2.1.61
   (R)-3-Hydroxyoctadecanoyl-[acyl-carrier protein] -> H2O + trans-octadec-2-enoyl-[acyl-carrier protein]  (cytosol)
   Genes: 879090.7.peg.2441

38. enoyl-[acyl-carrier-protein] reductase (NADH) (n-C18:0) (EAR180x), EC 1.3.1.9
   H+ + NADH + trans-octadec-2-enoyl-[acyl-carrier protein] -> NAD+ + Octadecanoyl-ACP (n-C18:0ACP)  (cytosol)
   Genes: 879090.7.peg.954

39. enoyl-[acyl-carrier-protein] reductase (NADPH) (n-C18:0) (EAR180y), EC 1.3.1.10
   H+ + NADPH + trans-octadec-2-enoyl-[acyl-carrier protein] -> NADP+ + Octadecanoyl-ACP (n-C18:0ACP)  (cytosol)
   Genes: 879090.7.peg.1665

40. enoyl-[acyl-carrier-protein] reductase (NADPH) (n-C16:0) (EAR160y), EC 1.3.1.10
   H+ + NADPH + trans-Hexadec-2-enoyl-[acyl-carrier protein] -> NADP+ + Palmitoyl-ACP (n-C16:0ACP)  (cytosol)
   Genes: 879090.7.peg.1665

41. 3-hydroxy-palmetoyl-ACP synthesis (KAS_HP)
   2 H+ + Malonyl-[acyl-carrier protein] + Myristoyl-ACP (n-C14:0ACP) + NADPH -> R-3-hydroxypalmitoyl-[acyl-carrier protein] + acyl carrier protein + CO2 + NADP+  (cytosol)

42. enoyl-[acyl-carrier-protein] reductase (NADPH) (n-C14:0) (EAR140y), EC 2.3.1.86
   H+ + NADPH + trans-Tetradec-2-enoyl-[acyl-carrier protein] -> Myristoyl-ACP (n-C14:0ACP) + NADP+  (cytosol)
   Genes: 879090.7.peg.1665

43. 12-methyl-trans-tridec-2-enoyl-ACPNAD+ oxidoreductase (A-specific) (EAR12M13x)
   12-methyl-trans-tridec-2-enoyl-ACP + H+ + NADH -> 12-methyl-tridecanoyl-ACP + NAD+  (cytosol)
   Genes: 879090.7.peg.954

44. 10-methyl-trans-undec-2-enoyl-ACPNAD+ oxidoreductase (A-specific) (EAR10M11x)
   10-methyl-trans-undec-2-enoyl-ACP + H+ + NADH -> 10-methyl-undecanoyl-ACP + NAD+  (cytosol)
   Genes: 879090.7.peg.954

45. 8-methyl-trans-non-2-enoyl-ACPNAD+ oxidoreductase (A-specific) (EAR8M9x)
   8-methyl-trans-non-2-enoyl-ACP + H+ + NADH -> 8-methyl-nonanoyl-ACP + NAD+  (cytosol)
   Genes: 879090.7.peg.954

46. 6-methyl-trans-hept-2-enoyl-ACPNAD+ oxidoreductase (A-specific) (EAR6M7x)
   6-methyl-trans-hept-2-enoyl-ACP + H+ + NADH -> 6-methyl-heptanoyl-ACP + NAD+  (cytosol)
   Genes: 879090.7.peg.954

47. 4-methyl-trans-pent-2-enoyl-ACPNAD+ oxidoreductase (A-specific) (EAR4M5x)
   4-methyl-trans-pent-2-enoyl-ACP + H+ + NADH -> 4-methyl-pentanoyl-ACP + NAD+  (cytosol)
   Genes: 879090.7.peg.954

48. 3-methylbutanoyl-ACPmalonyl-[acyl-carrier-protein] C-acyltransferase (decarboxylating) (3OAS3M4)
   3-methylbutanoyl-ACP,isovaleryl-ACP + H+ + Malonyl-[acyl-carrier protein] -> 5-methyl-3-oxo-hexanoyl-ACP + acyl carrier protein + CO2  (cytosol)
   Genes: 879090.7.peg.2185 and 879090.7.peg.2184

49. 5-methyl-3-oxo-hexanoyl-ACPNADP+ oxidoreductase (3OAR5M6)
   5-methyl-3-oxo-hexanoyl-ACP + H+ + NADPH <-> 5-methyl-3-hydroxy-hexanoyl-ACP + NADP+  (cytosol)
   Genes: 879090.7.peg.1367 or 879090.7.peg.1784 or 879090.7.peg.335

50. 5-methyl-3-hydroxy-hexanoyl-ACP hydro-lyase (3HAD5M6)
   5-methyl-3-hydroxy-hexanoyl-ACP -> 5-methyl-trans-hex-2-enoyl-ACP + H2O  (cytosol)
   Genes: 879090.7.peg.2441

51. 5mthex2eACP[c][e]:nad[c]P+ oxidoreductase (A-specific) (EAR5M6)
   5-methyl-trans-hex-2-enoyl-ACP + H+ + NADPH -> 5-methyl-hexanoyl-ACP + NADP+  (cytosol)
   Genes: 879090.7.peg.1665

52. 5-methyl-hexanoyl-ACPmalonyl-[acyl-carrier-protein] C-acyltransferase (decarboxylating) (3OAS5M6)
   5-methyl-hexanoyl-ACP + H+ + Malonyl-[acyl-carrier protein] -> 7-methyl-3-oxo-octanoyl-ACP + acyl carrier protein + CO2  (cytosol)
   Genes: 879090.7.peg.2185 and 879090.7.peg.2184

53. 7-methyl-3-oxo-octanoyl-ACPNADP+ oxidoreductase (3OAR7M8)
   7-methyl-3-oxo-octanoyl-ACP + H+ + NADPH <-> 7-methyl-3-hydroxy-octanoyl-ACP + NADP+  (cytosol)
   Genes: 879090.7.peg.1367 or 879090.7.peg.1784 or 879090.7.peg.335

54. 7-methyl-3-hydroxy-octanoyl-ACP hydro-lyase (3HAD7M8)
   7-methyl-3-hydroxy-octanoyl-ACP -> 7-methyl-trans-oct-2-enoyl-ACP + H2O  (cytosol)
   Genes: 879090.7.peg.2441

55. 7mtoct2eACP[c][e]:nad[c]P+ oxidoreductase (A-specific) (EAR7M8)
   7-methyl-trans-oct-2-enoyl-ACP + H+ + NADPH -> 7-methyl-octanoyl-ACP + NADP+  (cytosol)
   Genes: 879090.7.peg.1665

56. 7-methyl-octanoyl-ACPmalonyl-[acyl-carrier-protein] C-acyltransferase (decarboxylating) (3OAS7M8)
   7-methyl-octanoyl-ACP + H+ + Malonyl-[acyl-carrier protein] -> 9-methyl-3-oxo-decanoyl-ACP + acyl carrier protein + CO2  (cytosol)
   Genes: 879090.7.peg.2185 and 879090.7.peg.2184

57. 9-methyl-3-oxo-decanoyl-ACPNADP+ oxidoreductase (3OAR9M10)
   9-methyl-3-oxo-decanoyl-ACP + H+ + NADPH <-> 9-methyl-3-hydroxy-decanoyl-ACP + NADP+  (cytosol)
   Genes: 879090.7.peg.1367 or 879090.7.peg.1784 or 879090.7.peg.335

58. 9-methyl-3-hydroxy-decanoyl-ACP hydro-lyase (3HAD9M10)
   9-methyl-3-hydroxy-decanoyl-ACP -> 9-methyl-trans-dec-2-enoyl-ACP + H2O  (cytosol)
   Genes: 879090.7.peg.2441

59. 9mtdec2eACP[c][e]:nad[c]P+ oxidoreductase (A-specific (EAR9M10)
   9-methyl-trans-dec-2-enoyl-ACP + H+ + NADPH -> 9-methyl-decanoyl-ACP + NADP+  (cytosol)
   Genes: 879090.7.peg.1665

60. 9-methyl-decanoyl-ACPmalonyl-[acyl-carrier-protein] C-acyltransferase (decarboxylating) (3OAS9M10)
   9-methyl-decanoyl-ACP + H+ + Malonyl-[acyl-carrier protein] -> 11-methyl-3-oxo-dodecanoyl-ACP + acyl carrier protein + CO2  (cytosol)
   Genes: 879090.7.peg.2185 and 879090.7.peg.2184

61. 11-methyl-3-oxo-dodecanoyl-ACPNADP+ oxidoreductase (3OAR11M12)
   11-methyl-3-oxo-dodecanoyl-ACP + H+ + NADPH <-> 11-methyl-3-hydroxy-dodecanoyl-ACP + NADP+  (cytosol)
   Genes: 879090.7.peg.1367 or 879090.7.peg.1784 or 879090.7.peg.335

62. 11-methyl-3-hydroxy-dodecanoyl-ACP hydro-lyase (3HAD11M12)
   11-methyl-3-hydroxy-dodecanoyl-ACP -> 11-methyl-trans-dodec-2-enoyl-ACP + H2O  (cytosol)
   Genes: 879090.7.peg.2441

63. 11mtddec2eACP[c][e]:nad[c]P+ oxidoreductase (A-specific) (EAR11M12)
   11-methyl-trans-dodec-2-enoyl-ACP + H+ + NADPH -> 11-methyl-dodecanoyl-ACP + NADP+  (cytosol)
   Genes: 879090.7.peg.1665

64. 11-methyl-dodecanoyl-ACPmalonyl-[acyl-carrier-protein] C-acyltransferase (decarboxylating) (3OAS11M12)
   11-methyl-dodecanoyl-ACP + H+ + Malonyl-[acyl-carrier protein] -> 13-methyl-3-oxo-tetra-decanoyl-ACP + acyl carrier protein + CO2  (cytosol)
   Genes: 879090.7.peg.2185 and 879090.7.peg.2184

65. 13-methyl-3-oxo-tetra-decanoyl-ACPNADP+ oxidoreductase (3OAR13M14)
   13-methyl-3-oxo-tetra-decanoyl-ACP + H+ + NADPH <-> 13-methyl-3-hydroxy-tetra-decanoyl-ACP + NADP+  (cytosol)
   Genes: 879090.7.peg.1367 or 879090.7.peg.1784 or 879090.7.peg.335

66. 13-methyl-3-hydroxy-tetra-decanoyl-ACP hydro-lyase (3HAD13M14)
   13-methyl-3-hydroxy-tetra-decanoyl-ACP -> 13-methyl-trans-tetra-dec-2-enoyl-ACP + H2O  (cytosol)
   Genes: 879090.7.peg.2441

67. 13mtmrs2eACP[c][e]:nad[c]P+ oxidoreductase (A-specific) (EAR13M14)
   13-methyl-trans-tetra-dec-2-enoyl-ACP + H+ + NADPH -> 13-methyl-tetra-decanoyl-ACP + NADP+  (cytosol)
   Genes: 879090.7.peg.1665

68. 13-methyl-tetra-decanoyl-ACPmalonyl-[acyl-carrier-protein] C-acyltransferase (decarboxylating) (3OAS13M14)
   13-methyl-tetra-decanoyl-ACP + H+ + Malonyl-[acyl-carrier protein] -> 15-methyl-3-oxo-hexa-decanoyl-ACP + acyl carrier protein + CO2  (cytosol)
   Genes: 879090.7.peg.2185 and 879090.7.peg.2184

69. 15-methyl-3-oxo-hexa-decanoyl-ACPNADP+ oxidoreductase (3OAR15M16)
   15-methyl-3-oxo-hexa-decanoyl-ACP + H+ + NADPH <-> 15-methyl-3-hydroxy-hexa-decanoyl-ACP + NADP+  (cytosol)
   Genes: 879090.7.peg.1367 or 879090.7.peg.1784 or 879090.7.peg.335

70. 15-methyl-3-hydroxy-hexa-decanoyl-ACP hydro-lyase (3HAD15M16)
   15-methyl-3-hydroxy-hexa-decanoyl-ACP -> 15-methyl-trans-hexa-dec-2-enoyl-ACP + H2O  (cytosol)
   Genes: 879090.7.peg.2441

71. 15mtpalm2eACP[c][e]:nad[c]P+ oxidoreductase (A-specific) (EAR15M16)
   15-methyl-trans-hexa-dec-2-enoyl-ACP + H+ + NADPH -> 15-methyl-hexa-decanoyl-ACP + NADP+  (cytosol)
   Genes: 879090.7.peg.1665

72. 15-methyl-trans-hexa-dec-2-enoyl-ACPNAD+ oxidoreductase (A-specific) (EAR15M16x)
   15-methyl-trans-hexa-dec-2-enoyl-ACP + H+ + NADH -> 15-methyl-hexa-decanoyl-ACP + NAD+  (cytosol)
   Genes: 879090.7.peg.954

73. 13-methyl-trans-tetra-dec-2-enoyl-ACPNAD+ oxidoreductase (A-specific) (EAR13M14x)
   13-methyl-trans-tetra-dec-2-enoyl-ACP + H+ + NADH -> 13-methyl-tetra-decanoyl-ACP + NAD+  (cytosol)
   Genes: 879090.7.peg.954

74. 11-methyl-trans-dodec-2-enoyl-ACPNAD+ oxidoreductase (A-specific) (EAR11M12x)
   11-methyl-trans-dodec-2-enoyl-ACP + H+ + NADH -> 11-methyl-dodecanoyl-ACP + NAD+  (cytosol)
   Genes: 879090.7.peg.954

75. 9-methyl-trans-dec-2-enoyl-ACPNAD+ oxidoreductase (A-specific) (EAR9M10x)
   9-methyl-trans-dec-2-enoyl-ACP + H+ + NADH -> 9-methyl-decanoyl-ACP + NAD+  (cytosol)
   Genes: 879090.7.peg.954

76. 7-methyl-trans-oct-2-enoyl-ACPNAD+ oxidoreductase (A-specific) (EAR7M8x)
   7-methyl-trans-oct-2-enoyl-ACP + H+ + NADH -> 7-methyl-octanoyl-ACP + NAD+  (cytosol)
   Genes: 879090.7.peg.954

77. 5-methyl-trans-hex-2-enoyl-ACPNAD+ oxidoreductase (A-specific) (EAR5M6x)
   5-methyl-trans-hex-2-enoyl-ACP + H+ + NADH -> 5-methyl-hexanoyl-ACP + NAD+  (cytosol)
   Genes: 879090.7.peg.954

78. 4-methyl-3-oxo-hexanoyl-ACPmalonyl-[acyl-carrier-protein] C-acyltransferase (decarboxylating) (3OAS4M3O6)
   2-methylbutanoyl-ACP,2-methylbutyryl-ACP + H+ + Malonyl-[acyl-carrier protein] -> 4-methyl-3-oxo-hexanoyl-ACP + acyl carrier protein + CO2  (cytosol)
   Genes: 879090.7.peg.2185 and 879090.7.peg.2184

79. 4-methyl-3-oxo-hexanoyl-ACPNADP+ oxidoreductase (3OAR4M6)
   4-methyl-3-oxo-hexanoyl-ACP + H+ + NADPH <-> 4-methyl-3-hydroxy-hexanoyl-ACP + NADP+  (cytosol)
   Genes: 879090.7.peg.1367 or 879090.7.peg.1784 or 879090.7.peg.335

80. 4-methyl-3-hydroxy-hexanoyl-ACP hydro-lyase (3HAD4M6)
   4-methyl-3-hydroxy-hexanoyl-ACP -> 4-methyl-trans-hex-2-enoyl-ACP + H2O  (cytosol)
   Genes: 879090.7.peg.2441

81. 4mthex2eACP[c][e]:nad[c]P+ oxidoreductase (A-specific) (EAR4M6)
   4-methyl-trans-hex-2-enoyl-ACP + H+ + NADPH -> 4-methyl-hexanoyl-ACP + NADP+  (cytosol)
   Genes: 879090.7.peg.1665

82. 4-methyl-hexanoyl-ACPmalonyl-[acyl-carrier-protein] C-acyltransferase (decarboxylating) (3OAS4M6)
   4-methyl-hexanoyl-ACP + H+ + Malonyl-[acyl-carrier protein] -> 6-methyl-3-oxo-octanoyl-ACP + acyl carrier protein + CO2  (cytosol)
   Genes: 879090.7.peg.2185 and 879090.7.peg.2184

83. 6-methyl-3-oxo-octanoyl-ACPNADP+ oxidoreductase (3OAR6M8)
   6-methyl-3-oxo-octanoyl-ACP + H+ + NADPH <-> 6-methyl-3-hydroxy-octanoyl-ACP + NADP+  (cytosol)
   Genes: 879090.7.peg.1367 or 879090.7.peg.1784 or 879090.7.peg.335

84. 6-methyl-3-hydroxy-octanoyl-ACP hydro-lyase (3HAD6M8)
   6-methyl-3-hydroxy-octanoyl-ACP -> 6-methyl-trans-oct-2-enoyl-ACP + H2O  (cytosol)
   Genes: 879090.7.peg.2441

85. 6mtoct2eACP[c][e]:nad[c]P+ oxidoreductase (A-specific) (EAR6M8)
   6-methyl-trans-oct-2-enoyl-ACP + H+ + NADPH -> 6-methyl-octanoyl-ACP + NADP+  (cytosol)
   Genes: 879090.7.peg.1665

86. 6-methyl-octanoyl-ACPmalonyl-[acyl-carrier-protein] C-acyltransferase (decarboxylating) (3OAS6M8)
   6-methyl-octanoyl-ACP + H+ + Malonyl-[acyl-carrier protein] -> 8-methyl-3-oxo-decanoyl-ACP + acyl carrier protein + CO2  (cytosol)
   Genes: 879090.7.peg.2185 and 879090.7.peg.2184

87. 8-methyl-3-oxo-decanoyl-ACPNADP+ oxidoreductase (3OAR8M10)
   8-methyl-3-oxo-decanoyl-ACP + H+ + NADPH <-> 8-methyl-3-hydroxy-decanoyl-ACP + NADP+  (cytosol)
   Genes: 879090.7.peg.1367 or 879090.7.peg.1784 or 879090.7.peg.335

88. 8-methyl-3-hydroxy-decanoyl-ACP hydro-lyase (3HAD8M10)
   8-methyl-3-hydroxy-decanoyl-ACP -> 8-methyl-trans-dec-2-enoyl-ACP + H2O  (cytosol)
   Genes: 879090.7.peg.2441

89. 8mtdec2eACP[c][e]:nad[c]P+ oxidoreductase (A-specific) (EAR8M10)
   8-methyl-trans-dec-2-enoyl-ACP + H+ + NADPH -> 8-methyl-decanoyl-ACP + NADP+  (cytosol)
   Genes: 879090.7.peg.1665

90. 8-methyl-decanoyl-ACPmalonyl-[acyl-carrier-protein] C-acyltransferase (decarboxylating) (3OAS8M10)
   8-methyl-decanoyl-ACP + H+ + Malonyl-[acyl-carrier protein] -> 10-methyl-3-oxo-dodecanoyl-ACP + acyl carrier protein + CO2  (cytosol)
   Genes: 879090.7.peg.2185 and 879090.7.peg.2184

91. 10-methyl-3-oxo-dodecanoyl-ACPNADP+ oxidoreductase (3OAR10M12)
   10-methyl-3-oxo-dodecanoyl-ACP + H+ + NADPH <-> 10-methyl-3-hydroxy-dodecanoyl-ACP + NADP+  (cytosol)
   Genes: 879090.7.peg.1367 or 879090.7.peg.1784 or 879090.7.peg.335

92. 10-methyl-3-hydroxy-dodecanoyl-ACP hydro-lyase (3HAD10M12)
   10-methyl-3-hydroxy-dodecanoyl-ACP -> 10-methyl-trans-dodec-2-enoyl-ACP + H2O  (cytosol)
   Genes: 879090.7.peg.2441

93. 10mtddec2eACP[c][e]:nad[c]P+ oxidoreductase (A-specific) (EAR10M12)
   10-methyl-trans-dodec-2-enoyl-ACP + H+ + NADPH -> 10-methyl-dodecanoyl-ACP + NADP+  (cytosol)
   Genes: 879090.7.peg.1665

94. 10-methyl-dodecanoyl-ACPmalonyl-[acyl-carrier-protein] C-acyltransferase (decarboxylating) (3OAS10M12)
   10-methyl-dodecanoyl-ACP + H+ + Malonyl-[acyl-carrier protein] -> 12-methyl-3-oxo-tetra-decanoyl-ACP + acyl carrier protein + CO2  (cytosol)
   Genes: 879090.7.peg.2185 and 879090.7.peg.2184

95. 12-methyl-3-oxo-tetra-decanoyl-ACPNADP+ oxidoreductase (3OAR12M14)
   12-methyl-3-oxo-tetra-decanoyl-ACP + H+ + NADPH <-> 12-methyl-3-hydroxy-tetra-decanoyl-ACP + NADP+  (cytosol)
   Genes: 879090.7.peg.1367 or 879090.7.peg.1784 or 879090.7.peg.335

96. 12-methyl-3-hydroxy-tetra-decanoyl-ACP hydro-lyase (3HAD12M14)
   12-methyl-3-hydroxy-tetra-decanoyl-ACP -> 12-methyl-trans-tetra-dec-2-enoyl-ACP + H2O  (cytosol)
   Genes: 879090.7.peg.2441

97. 12mtmrs2eACP[c][e]:nad[c]P+ oxidoreductase (A-specific) (EAR12M14)
   12-methyl-trans-tetra-dec-2-enoyl-ACP + H+ + NADPH -> 12-methyl-tetra-decanoyl-ACP + NADP+  (cytosol)
   Genes: 879090.7.peg.1665

98. 12-methyl-tetra-decanoyl-ACPmalonyl-[acyl-carrier-protein] C-acyltransferase (decarboxylating) (3OAS12M14)
   12-methyl-tetra-decanoyl-ACP + H+ + Malonyl-[acyl-carrier protein] -> 14-methyl-3-oxo-hexa-decanoyl-ACP + acyl carrier protein + CO2  (cytosol)
   Genes: 879090.7.peg.2185 and 879090.7.peg.2184

99. 14-methyl-3-oxo-hexa-decanoyl-ACPNADP+ oxidoreductase (3OAR14M16)
   14-methyl-3-oxo-hexa-decanoyl-ACP + H+ + NADPH <-> 14-methyl-3-hydroxy-hexa-decanoyl-ACP + NADP+  (cytosol)
   Genes: 879090.7.peg.1367 or 879090.7.peg.1784 or 879090.7.peg.335

100. 14-methyl-3-hydroxy-hexa-decanoyl-ACP hydro-lyase (3HAD14M16)
   14-methyl-3-hydroxy-hexa-decanoyl-ACP -> 14-methyl-trans-hexa-dec-2-enoyl-ACP + H2O  (cytosol)
   Genes: 879090.7.peg.2441

101. 14mtpalm2eACP[c][e]:nad[c]P+ oxidoreductase (A-specific) (EAR14M16)
   14-methyl-trans-hexa-dec-2-enoyl-ACP + H+ + NADPH -> 14-methyl-hexa-decanoyl-ACP + NADP+  (cytosol)
   Genes: 879090.7.peg.1665

102. 14-methyl-trans-hexa-dec-2-enoyl-ACPNAD+ oxidoreductase (A-specific) (EAR14M16x)
   14-methyl-trans-hexa-dec-2-enoyl-ACP + H+ + NADH -> 14-methyl-hexa-decanoyl-ACP + NAD+  (cytosol)
   Genes: 879090.7.peg.954

103. 12-methyl-trans-tetra-dec-2-enoyl-ACPNAD+ oxidoreductase (A-specific) (EAR12M14x)
   12-methyl-trans-tetra-dec-2-enoyl-ACP + H+ + NADH -> 12-methyl-tetra-decanoyl-ACP + NAD+  (cytosol)
   Genes: 879090.7.peg.954

104. 10-methyl-trans-dodec-2-enoyl-ACPNAD+ oxidoreductase (A-specific) (EAR10M12x)
   10-methyl-trans-dodec-2-enoyl-ACP + H+ + NADH -> 10-methyl-dodecanoyl-ACP + NAD+  (cytosol)
   Genes: 879090.7.peg.954

105. 8-methyl-trans-dec-2-enoyl-ACPNAD+ oxidoreductase (A-specific) (EAR8M10x)
   8-methyl-trans-dec-2-enoyl-ACP + H+ + NADH -> 8-methyl-decanoyl-ACP + NAD+  (cytosol)
   Genes: 879090.7.peg.954

106. 6-methyl-trans-oct-2-enoyl-ACPNAD+ oxidoreductase (A-specific) (EAR6M8x)
   6-methyl-trans-oct-2-enoyl-ACP + H+ + NADH -> 6-methyl-octanoyl-ACP + NAD+  (cytosol)
   Genes: 879090.7.peg.954

107. 4-methyl-trans-hex-2-enoyl-ACPNAD+ oxidoreductase (A-specific) (EAR4M6x)
   4-methyl-trans-hex-2-enoyl-ACP + H+ + NADH -> 4-methyl-hexanoyl-ACP + NAD+  (cytosol)
   Genes: 879090.7.peg.954

108. fatty-acid--CoA ligase (tetradecanoate) (FACOAL140)
   ATP + CoA + tetradecanoate (n-C14:0) <-> AMP + Diphosphate + Tetradecanoyl-CoA (n-C14:0CoA)  (cytosol)
   Genes: 879090.7.peg.345

109. fatty-acid--CoA ligase (hexadecanoate) (FACOAL160), EC 6.2.1.3
   ATP + CoA + Hexadecanoate (n-C16:0) <-> AMP + Palmitoyl-CoA (n-C16:0CoA) + Diphosphate  (cytosol)
   Genes: 879090.7.peg.345

110. Fatty-Acid- Coenzyme A Ligase (Hexadecenoate) (FACOAL161)
   ATP + CoA + Hexadecenoate (n-C16:1) <-> AMP + Hexadecenoyl-CoA (n-C16:1CoA) + Diphosphate  (cytosol)
   Genes: 879090.7.peg.345

111. fatty-acid--CoA ligase (octadecanoate) (FACOAL180), EC 6.2.1.3
   ATP + CoA + octadecanoate (n-C18:0) <-> AMP + Diphosphate + Stearoyl-CoA (n-C18:0CoA)  (cytosol)
   Genes: 879090.7.peg.345

112. fatty-acid--CoA ligase (octadecenoate) (FACOAL181)
   ATP + CoA + octadecenoate (n-C18:1) <-> AMP + Octadecenoyl-CoA (n-C18:1CoA) + Diphosphate  (cytosol)
   Genes: 879090.7.peg.345

113. fatty-acid--CoA ligase (ANTEISO15) (FACOALAI15)
   ATP + CoA + Fatty acid (Anteiso-C15:0) <-> fa4coa,Anteiso-C15:0 CoA Anteisopentadecanoyl-CoA + AMP + Diphosphate  (cytosol)
   Genes: 879090.7.peg.345

114. fatty-acid--CoA ligase (ANTEISO17) (FACOALAI17)
   ATP + CoA + Fatty acid (Anteiso-C17:0) <-> fa12coa,Anteiso-C17:0 CoA Anteisoheptadecanoyl-CoA + AMP + Diphosphate  (cytosol)
   Genes: 879090.7.peg.345

115. fatty-acid--CoA ligase (ISO14) (FACOALI14)
   ATP + CoA + Fatty acid (Iso-C14:0) <-> AMP + fa1coa,Iso-C14:0 CoA Isotetradecanoyl-CoA + Diphosphate  (cytosol)
   Genes: 879090.7.peg.345

116. fatty-acid--CoA ligase (ISO15) (FACOALI15)
   ATP + CoA + Fatty acid (Iso-C15:0) <-> AMP + fa3coa,Iso-C15:0 CoA Isopentadecanoyl-CoA + Diphosphate  (cytosol)
   Genes: 879090.7.peg.345

117. fatty-acid--CoA ligase (ISO16) (FACOALI16)
   ATP + CoA + Fatty acid (iso-C16:0) <-> AMP + fa6coa,Iso-C16:0 CoA Isohexadecanoyl-CoA + Diphosphate  (cytosol)
   Genes: 879090.7.peg.345

118. fatty-acid--CoA ligase (ISO17) (FACOALI17)
   ATP + CoA + Fatty acid (Iso-C17:0) <-> AMP + fa11coa, Iso-C17:0 CoA Isoheptadecanoyl-CoA + Diphosphate  (cytosol)
   Genes: 879090.7.peg.345

119. beta-ketoacyl-ACP synthase (KAS14), EC 2.3.1.-, 2.3.1.179, 2.3.1.180
   Acetyl-ACP + H+ + Malonyl-[acyl-carrier protein] -> acyl carrier protein + Acetoacetyl-ACP + CO2  (cytosol)
   Genes: 879090.7.peg.2185 and 879090.7.peg.2184

120. 3-oxoacyl-[acyl-carrier-protein] reductase (n-C4:0) (3OAR40), EC 1.1.1.100
   Acetoacetyl-ACP + H+ + NADPH <-> (3R)-3-Hydroxyacyl-[acyl-carrier protein] + NADP+  (cytosol)
   Genes: 879090.7.peg.1367 or 879090.7.peg.1784 or 879090.7.peg.335

121. 3-hydroxyacyl-[acyl-carrier-protein] dehydratase (n-C4:0) (3HAD40), EC 4.2.1.58
   (3R)-3-Hydroxyacyl-[acyl-carrier protein] -> But-2-enoyl-[acyl-carrier protein] + H2O  (cytosol)
   Genes: 879090.7.peg.2441

122. enoyl-[acyl-carrier-protein] reductase (NADH) (n-C4:0) (EAR40x), EC 2.3.1.-
   But-2-enoyl-[acyl-carrier protein] + H+ + NADH -> Butyryl-ACP (n-C4:0ACP) + NAD+  (cytosol)
   Genes: 879090.7.peg.954

123. 3-oxoacyl-[acyl-carrier-protein] synthase (n-C6:0) (3OAS60), EC 2.3.1.86
   Butyryl-ACP (n-C4:0ACP) + H+ + Malonyl-[acyl-carrier protein] -> 3-Oxohexanoyl-[acyl-carrier protein] + acyl carrier protein + CO2  (cytosol)
   Genes: 879090.7.peg.2185 and 879090.7.peg.2184

124. 3-oxoacyl-[acyl-carrier-protein] reductase (n-C6:0) (3OAR60), EC 1.1.1.100, 2.3.1.-, 2.3.1.85
   3-Oxohexanoyl-[acyl-carrier protein] + H+ + NADPH <-> (R)-3-Hydroxyhexanoyl-[acyl-carrier protein] + NADP+  (cytosol)
   Genes: 879090.7.peg.1367 or 879090.7.peg.1784 or 879090.7.peg.335

125. 3-hydroxyacyl-[acyl-carrier-protein] dehydratase (n-C6:0) (3HAD60), EC 2.3.1.-, 2.3.1.85, 2.3.1.86
   (R)-3-Hydroxyhexanoyl-[acyl-carrier protein] -> H2O + trans-Hex-2-enoyl-[acyl-carrier protein]  (cytosol)
   Genes: 879090.7.peg.2441

126. enoyl-[acyl-carrier-protein] reductase (NADH) (n-C6:0) (EAR60x), EC 2.3.1.-
   H+ + NADH + trans-Hex-2-enoyl-[acyl-carrier protein] -> Hexanoyl-ACP (n-C6:0ACP) + NAD+  (cytosol)
   Genes: 879090.7.peg.954

127. 3-oxoacyl-[acyl-carrier-protein] synthase (n-C8:0) (3OAS80), EC 2.3.1.86
   H+ + Hexanoyl-ACP (n-C6:0ACP) + Malonyl-[acyl-carrier protein] -> 3-Oxooctanoyl-[acyl-carrier protein] + acyl carrier protein + CO2  (cytosol)
   Genes: 879090.7.peg.2185 and 879090.7.peg.2184

128. 3-oxoacyl-[acyl-carrier-protein] reductase (n-C8:0) (3OAR80), EC 1.1.1.100, 2.3.1.-, 2.3.1.85
   3-Oxooctanoyl-[acyl-carrier protein] + H+ + NADPH <-> (R)-3-Hydroxyoctanoyl-[acyl-carrier protein] + NADP+  (cytosol)
   Genes: 879090.7.peg.1367 or 879090.7.peg.1784 or 879090.7.peg.335

129. 3-hydroxyacyl-[acyl-carrier-protein] dehydratase (n-C8:0) (3HAD80), EC 2.3.1.-, 2.3.1.85, 2.3.1.86
   (R)-3-Hydroxyoctanoyl-[acyl-carrier protein] -> H2O + trans-Oct-2-enoyl-[acyl-carrier protein]  (cytosol)
   Genes: 879090.7.peg.2441

130. enoyl-[acyl-carrier-protein] reductase (NADH) (n-C8:0) (EAR80x), EC 2.3.1.-
   H+ + NADH + trans-Oct-2-enoyl-[acyl-carrier protein] -> NAD+ + Octanoyl-ACP (n-C8:0ACP)  (cytosol)
   Genes: 879090.7.peg.954

131. 3-oxoacyl-[acyl-carrier-protein] synthase (n-C10:0) (3OAS100), EC 2.3.1.86
   H+ + Malonyl-[acyl-carrier protein] + Octanoyl-ACP (n-C8:0ACP) -> 3-Oxodecanoyl-[acyl-carrier protein] + acyl carrier protein + CO2  (cytosol)
   Genes: 879090.7.peg.2185 and 879090.7.peg.2184

132. 3-oxoacyl-[acyl-carrier-protein] reductase (n-C10:0) (3OAR100), EC 1.1.1.100, 2.3.1.-, 2.3.1.85
   3-Oxodecanoyl-[acyl-carrier protein] + H+ + NADPH <-> (R)-3-Hydroxydecanoyl-[acyl-carrier protein] + NADP+  (cytosol)
   Genes: 879090.7.peg.1367 or 879090.7.peg.1784 or 879090.7.peg.335

133. 3-hydroxyacyl-[acyl-carrier-protein] dehydratase (n-C10:0) (3HAD100), EC 2.3.1.-, 2.3.1.85, 2.3.1.86
   (R)-3-Hydroxydecanoyl-[acyl-carrier protein] -> H2O + trans-Dec-2-enoyl-[acyl-carrier protein]  (cytosol)
   Genes: 879090.7.peg.2441

134. enoyl-[acyl-carrier-protein] reductase (NADH) (n-C10:0) (EAR100x), EC 2.3.1.-
   H+ + NADH + trans-Dec-2-enoyl-[acyl-carrier protein] -> Decanoyl-ACP (n-C10:0ACP) + NAD+  (cytosol)
   Genes: 879090.7.peg.954

135. 3-oxoacyl-[acyl-carrier-protein] synthase (n-C12:0) (3OAS120), EC 2.3.1.86
   Decanoyl-ACP (n-C10:0ACP) + H+ + Malonyl-[acyl-carrier protein] -> 3-Oxododecanoyl-[acyl-carrier protein] + acyl carrier protein + CO2  (cytosol)
   Genes: 879090.7.peg.2185 and 879090.7.peg.2184

136. 3-oxoacyl-[acyl-carrier-protein] reductase (n-C12:0) (3OAR120), EC 1.1.1.100, 2.3.1.-, 2.3.1.85
   3-Oxododecanoyl-[acyl-carrier protein] + H+ + NADPH <-> (R)-3-Hydroxydodecanoyl-[acyl-carrier protein] + NADP+  (cytosol)
   Genes: 879090.7.peg.1367 or 879090.7.peg.1784 or 879090.7.peg.335

137. 3-hydroxyacyl-[acyl-carrier-protein] dehydratase (n-C12:0) (3HAD120), EC 2.3.1.-, 2.3.1.85, 2.3.1.86
   (R)-3-Hydroxydodecanoyl-[acyl-carrier protein] -> H2O + trans-Dodec-2-enoyl-[acyl-carrier protein]  (cytosol)
   Genes: 879090.7.peg.2441

138. enoyl-[acyl-carrier-protein] reductase (NADH) (n-C12:0) (EAR120x), EC 2.3.1.-
   H+ + NADH + trans-Dodec-2-enoyl-[acyl-carrier protein] -> Dodecanoyl-ACP (n-C12:0ACP) + NAD+  (cytosol)
   Genes: 879090.7.peg.954

139. enoyl-[acyl-carrier-protein] reductase (NADPH) (n-C12:0) (EAR120y), EC 2.3.1.86
   H+ + NADPH + trans-Dodec-2-enoyl-[acyl-carrier protein] -> Dodecanoyl-ACP (n-C12:0ACP) + NADP+  (cytosol)
   Genes: 879090.7.peg.1665

140. enoyl-[acyl-carrier-protein] reductase (NADPH) (n-C10:0) (EAR100y), EC 2.3.1.86
   H+ + NADPH + trans-Dec-2-enoyl-[acyl-carrier protein] -> Decanoyl-ACP (n-C10:0ACP) + NADP+  (cytosol)
   Genes: 879090.7.peg.1665

141. enoyl-[acyl-carrier-protein] reductase (NADPH) (n-C8:0) (EAR80y), EC 2.3.1.86
   H+ + NADPH + trans-Oct-2-enoyl-[acyl-carrier protein] -> NADP+ + Octanoyl-ACP (n-C8:0ACP)  (cytosol)
   Genes: 879090.7.peg.1665

142. enoyl-[acyl-carrier-protein] reductase (NADPH) (n-C6:0) (EAR60y), EC 2.3.1.86
   H+ + NADPH + trans-Hex-2-enoyl-[acyl-carrier protein] -> Hexanoyl-ACP (n-C6:0ACP) + NADP+  (cytosol)
   Genes: 879090.7.peg.1665

143. enoyl-[acyl-carrier-protein] reductase (NADPH) (n-C4:0) (EAR40y), EC 2.3.1.86
   But-2-enoyl-[acyl-carrier protein] + H+ + NADPH -> Butyryl-ACP (n-C4:0ACP) + NADP+  (cytosol)
   Genes: 879090.7.peg.1665

Genes: 879090.7.peg.2441, 879090.7.peg.1367, 879090.7.peg.1784, 879090.7.peg.335, 879090.7.peg.2185, 879090.7.peg.2184, 879090.7.peg.954, 879090.7.peg.1665, 879090.7.peg.345